One subsystem of iJN678_acetate_mutant (SBGlab/PROMICON), a genome-scale metabolic model of an organism or community that the file does not name: 6 reactions and 7 genes.
The model file names no subsystems; reactions are grouped by the subsystem or pathway that their identifiers have in BiGG, VMH, KEGG or MetaCyc, so a group may be only a fragment of its pathway.

reaction | equation | compartment | EC | gene rule | PMID
Fumarase | H2O + Fumarate <=> L-Malate | cytosol | 4.2.1.2 | SGL_RS13465 | -
Malate dehydrogenase | Nicotinamide adenine dinucleotide + L-Malate <=> H+ + Nicotinamide adenine dinucleotide - reduced + Oxaloacetate | cytosol | 1.1.1.299, 1.1.1.37 | SGL_RS14885 | -
Citrate synthase | H2O + Acetyl-CoA + Oxaloacetate => H+ + Coenzyme A + Citrate | cytosol | 2.3.3.1, 2.3.3.16, 2.3.3.3 | SGL_RS13790 | -
Aconitate hydratase | Citrate <=> Isocitrate | cytosol | 4.2.1.3 | SGL_RS17360 | -
Isocitrate dehydrogenase (NADP) | Nicotinamide adenine dinucleotide phosphate + Isocitrate => Nicotinamide adenine dinucleotide phosphate - reduced + CO2 + 2-Oxoglutarate | cytosol | 1.1.1.42 | SGL_RS03210 | -
Succinyl-CoA synthetase (ADP-forming) | ATP + Coenzyme A + Succinate <=> ADP + Phosphate + Succinyl-CoA | cytosol | 6.2.1.5 | SGL_RS03770 and SGL_RS11225 | -

Subsystem: Citric Acid Cycle